One subsystem of AGORA2 Salmonella enterica subsp enterica serovar Enteritidis str 77 0424, a genome-scale metabolic model of Salmonella enterica subsp enterica serovar Enteritidis str 77 0424, version 2.01: 10 reactions and 10 genes.

reaction | equation | compartment | EC | gene rule | PMID
(S)-3-Hydroxybutanoyl-coa[c] 3-epimerase | (S)-3-hydroxybutanoyl-CoA(4-) <=> (R)-3-hydroxybutanoyl-CoA(4-) | cytosol | 5.1.2.3 | SEEE0424_RS24355 or SEEE0424_RS29985 | -
(R)-3-Hydroxybutanoate:NAD+ oxidoreductase | (R)-3-hydroxybutyrate + NAD+ <=> Acetoacetate + H+ + NADH | cytosol | 1.1.1.30 | SEEE0424_RS24940 | -
Acetyl-CoA:acetoacetyl-CoA transferase, reversible | Acetoacetyl-CoA + Acetate <=> Acetoacetate + Acetyl-CoA | cytosol | 2.8.3.8 | SEEE0424_RS41040 and SEEE0424_RS41040 | -
acetyl-CoA: 4-hydroxybutanoate CoA transferase | 4-Hydroxybutanoate + Acetyl-CoA <=> 4-Hydroxybutyryl-CoA + Acetate | cytosol | 2.8.3.- | SEEE0424_RS44390 | -
Acetyl-CoA:butyrate-CoA transferase, reversible | Acetate + Butanoyl-CoA <=> Acetyl-CoA + Butyrate | cytosol | 2.8.3.8 | SEEE0424_RS41040 and SEEE0424_RS41040 | -
glutaryl-CoA dehydrogenase | FAD + glutaryl-CoA(5-) + H+ => crotonoyl-CoA(4-) + CO2 + FADH2 | cytosol | 1.3.8.6 | - | -
acyl-CoA dehydrogenase (butanoyl-CoA) | crotonoyl-CoA(4-) + H+ + NADH <=> Butanoyl-CoA + NAD+ | cytosol | 1.3.8.1 | SEEE0424_RS36230 | -
Hydroxymethylglutaryl-CoA lyase | Hydroxymethylglutaryl-CoA => Acetoacetate + Acetyl-CoA | cytosol | 4.1.3.4 | SEEE0424_RS44400 | -
succinate-semialdehyde dehydrogenase (NAD), reversible | H2O + NAD+ + Succinic semialdehyde <=> 2 H+ + NADH + Succinate | cytosol | 1.2.1.16, 1.2.1.24 | SEEE0424_RS32350 or SEEE0424_RS31890 | -
succinate-semialdehyde dehydrogenase (NADP), reversible | H2O + NADP+ + Succinic semialdehyde <=> 2 H+ + NADPH + Succinate | cytosol | 1.2.1.16 | SEEE0424_RS27885 | -

Genes: SEEE0424_RS24355, SEEE0424_RS29985, SEEE0424_RS41040, SEEE0424_RS44390, SEEE0424_RS36230, SEEE0424_RS24940, SEEE0424_RS44400, SEEE0424_RS32350, SEEE0424_RS31890, SEEE0424_RS27885

Subsystem: Butanoate metabolism